Generated by homology with MetaCyc database (JunGeng/Microbiota-D3): inosine-5'-phosphate biosynthesis II
Organism: Lancefieldella rimae ATCC 49626
5 reactions and 4 genes.

reaction | equation | compartment | EC | gene rule | PMID
inosine monophosphate cyclohydrolase;IMP cyclohydrolase | IMP + H2O <-> 5-formamido-1-(5-phospho-D-ribosyl)-imidazole-4-carboxamide | system | 3.5.4.10 | purH [WP_003149061.1] | -
phosphoribosylaminoimidazolecarboxamide formyltransferase;AICAR transformylase;aminoimidazole carboxamide ribonucleotide formyltransferase | 5-amino-1-(5-phospho-D-ribosyl)imidazole-4-carboxamide + FORMYL-THF-GLU-N <-> 5-formamido-1-(5-phospho-D-ribosyl)-imidazole-4-carboxamide + H4PteGlun | system | 2.1.2.3 | purH [WP_003149061.1] | -
phosphoribosylaminoimidazole carboxylase | 5-amino-1-(5-phospho-D-ribosyl)imidazole-4-carboxylate + 2 H+ <-> 5-amino-1-(5-phospho-beta-D-ribosyl)imidazole + CO2 | system | 4.1.1.21 | purE [WP_003149304.1] | -
phosphoribosylaminoimidazole-succinocarboxamide synthase;phosphoribosylamidoimidazole-succinocarboxamide synthetase | ATP + L-aspartate + 5-amino-1-(5-phospho-D-ribosyl)imidazole-4-carboxylate -> ADP + 5'-phosphoribosyl-4-(N-succinocarboxamide)-5-aminoimidazole + H+ + phosphate | system | 6.3.2.6 | ATORI0001_RS03205 [WP_003149567.1] | -
adenylosuccinate lyase;SAICAR lyase;5'-phosphoribosyl-4-(N-succinocarboxamide)-5-aminoimidazole lyase | 5'-phosphoribosyl-4-(N-succinocarboxamide)-5-aminoimidazole <-> 5-amino-1-(5-phospho-D-ribosyl)imidazole-4-carboxamide + fumarate | system | 4.3.2.2 | purB [WP_003149502.1] | -

Genes: purH, purE, purB, ATORI0001_RS03205